EMBL GEMs Treponema medium ATCC 700293, a genome-scale metabolic model of Treponema medium ATCC 700293: subsystems with one or two reactions
The model file names no subsystems; reactions are grouped by the subsystem or pathway that their identifiers have in BiGG, VMH, KEGG or MetaCyc, so a group may be only a fragment of its pathway.

Butanoate metabolism
- 4-Hydroxybutanoyl-CoA => H2O + Vinylacetyl-CoA in the cytosol. 4-hydroxybutanoyl-CoA dehydratase, encoded by WP_016523801.1.
- CO2 + H2O <=> H+ + Bicarbonate in the cytosol. HCO3 equilibration reaction (EC 4.2.1.1), spontaneous (no gene).

Aminosugars metabolism
- N-Acetyl-D-glucosamine 6-phosphate <=> N-Acetyl-D-glucosamine 1-phosphate in the cytosol. Phosphoacetylglucosamine mutase (EC 5.4.2.3), no gene assigned.

Vitamins & Cofactor Biosynthesis
- Acyl carrier protein + H2O => Apoprotein + H+ + Pantetheine 4'-phosphate in the cytosol. [acyl-carrier-protein] phosphodiesterase (EC 3.1.4.14), no gene assigned.

Pyruvate Met
- Acetyl phosphate + H2O => Acetate + H+ + Phosphate in the cytosol. Acylphosphatase (2) (EC 3.6.1.7), encoded by WP_016523191.1.

Nucleotides
- DAMP + DATP <=> 2 DADP in the cytosol. Adenylate kinase (d form), encoded by WP_016524099.1.

1 2 Propanediol Catabolism
- H+ + NADH + Propanal <=> NAD+ + 1-Propanol in the cytosol. Alcohol dehydrogenase Propanal (EC 1.1.1.202), encoded by WP_016523798.1.

Tryptophan metabolism
- H2O + NAD+ + Indole 3 acetaldehyde => 2 H+ + NADH + Indole 3 acetate in the cytosol. Aldehyde dehydrogenase (indole-3-acetaldehyde, NAD) (EC 1.2.1.3), encoded by WP_016522165.1.
- 2-Oxoglutarate + L-Tryptophan <=> L-Glutamate + Indolepyruvate in the cytosol. Tryptophan transaminase (EC 2.6.1.27), encoded by WP_016523632.1.

ATP-driven transport
- ATP [cytosol] + H2O [cytosol] + L-Arginine [extracellular space] => ADP [cytosol] + L-Arginine [cytosol] + H+ [cytosol] + Phosphate [cytosol]. L-arginine transport via ABC system (EC 3.6.3.21), no gene assigned.

Transport, ABC system
- ATP [cytosol] + H2O [cytosol] + Choline sulfate [periplasm] => ADP [cytosol] + H+ [cytosol] + Phosphate [cytosol] + Choline sulfate [cytosol]. Choline sulfate ABC transporter, no gene assigned.

Alternate Carbon and Nitrogen source, Amines and Polyamines Metabolism
- H2O + Choline sulfate => Choline + H+ + Sulfate in the cytosol. CHOLINE-SULFATASE-RXN (EC 3.1.6.6), no gene assigned.

Glycerolipid metabolism
- ATP + Dihydroxyacetone => ADP + Dihydroxyacetone phosphate + H+ in the cytosol. Dihydroxyacetone kinase (EC 2.7.1.29), encoded by WP_016522506.1.
- D-Glyceraldehyde + H2O + NAD+ => (R)-Glycerate + 2 H+ + NADH in the cytosol. D-Glyceraldehyde dehydrogenase (EC 1.2.1.3), encoded by WP_016522165.1.

Folate biosynthesis
- Dihydroneopterin => Glycolaldehyde + 2 Amino 4 hydroxy 6 hydroxymethyl 7 8 dihydropteridine in the cytosol. Dihydroneopterin aldolase, no gene assigned.

Phosphate and sulfur
- O2 + Ethanesulfonate + Flavin mononucleotide reduced => Acetaldehyde + FMN + H+ + H2O + Sulfite in the cytosol. FMN dependent monooxygenase  ethanesulfonate, no gene assigned.

Membrane bioenergetics
- FMN + H+ + NADPH => NADP+ + Flavin mononucleotide reduced in the cytosol. FMN reductase  NADPH dependent, encoded by WP_016524020.1.

Citric Acid Cycle
- Fumarate + H2O <=> L-Malate in the cytosol. Fumarase (EC 4.2.1.2), encoded by WP_016523345.1.
- L-Malate + NAD+ <=> H+ + NADH + Oxaloacetate in the cytosol. Malate dehydrogenase (EC 1.1.1.37), encoded by WP_016522486.1.

Glutamate metabolism
- L-Glutamate + H2O + NAD+ => 2-Oxoglutarate + H+ + NADH + Ammonium in the cytosol. Glutamate dehydrogenase  NAD (EC 1.4.1.4), encoded by WP_016524220.1.

Glyoxylate and dicarboxylate metabolism
- Glyoxylate + H2O + NAD+ => 2 H+ + NADH + Oxalate in the cytosol. Glyoxylate oxidase, no gene assigned.
- Glyoxylate + L-Serine <=> Glycine + Hydroxypyruvate in the cytosol. Serine-glyoxilate aminotransferase (EC 2.6.1.45), no gene assigned.

Glycogen Metabolism
- 1124 H2O + Glycogen (n=1500 repeat units) (glc alpha 1,4/6 glc) => 750 D-Glucose + 375 Maltose in the extracellular space. Glycogen hydrolysis by samylases, encoded by WP_016522427.1.

Glutathione metabolism
- 2 Reduced glutathione + Hydrogen peroxide => Oxidized glutathione + 2 H2O in the cytosol. Glutathione peridoxase (EC 1.11.1.9), encoded by WP_040858999.1.

Fatty acid elongation
- Acetyl-CoA + 20 H+ + 7 Malonyl-CoA + 14 NADPH => 7 CO2 + 8 CoA + 6 H2O + Hexadecanoate (n-C16:0) + 14 NADP+ in the cytosol. B-ketoacyl synthetase (palmitate, n-C16:0) (EC 2.3.1.85), encoded by WP_016522438.1 and WP_016522446.1.

Valine, leucine, and isoleucine metabolism
- 2-Oxoglutarate + L-Leucine <=> 4-Methyl-2-oxopentanoate + L-Glutamate in the cytosol. Leucine transaminase (EC 2.6.1.67), no gene assigned.

Starch and sucrose metabolism
- H2O + Maltose => 2 D-Glucose in the cytosol. Alpha glucosidase (EC 3.2.1.20), encoded by WP_016522986.1.

Vitamins and Cofactor Biosynthesis
- 2-C-methyl-D-erythritol 2,4-cyclodiphosphate + H+ + Ferredoxin (reduced form 4:2) => 1-hydroxy-2-methyl-2-(E)-butenyl 4-diphosphate + H2O + Ferredoxin (oxidized form 4:2) in the cytosol. 2C-methyl-D-erythritol 2,4 cyclodiphosphate dehydratase, encoded by WP_016523438.1.

Wood Ljungadhl Pathway
- H+ + 5,10-Methylenetetrahydrofolate + 2 NADH + Ferredoxin (oxidized form 4:2) <=> 5-Methyltetrahydrofolate + 2 NAD+ + Ferredoxin (reduced form 4:2) in the cytosol. 5,10-methylenetetrahydrofolate reductase (Ferredoxin) Electron bifurcating, no gene assigned.

Nicotinate and nicotinamide metabolism
- H+ + Nicotinate + 5-Phospho-alpha-D-ribose 1-diphosphate => Nicotinate D-ribonucleotide + Diphosphate in the cytosol. NAPRTase (EC 2.4.2.11), encoded by WP_016522315.1.

Purine metabolism
- ATP + IDP => ADP + ITP in the cytosol. Nucleoside diphosphate kinase  ATPIDP (EC 2.7.4.6), encoded by WP_016522352.1.

Other
- H+ + Ammonia <=> Ammonium in the cytosol. Ammomnium proton dissociation, spontaneous (no gene).

Biomass and maintenance functions
- ATP + H2O => ADP + H+ + Phosphate in the cytosol. Nucleoside-triphosphatase (ATP) (EC 3.6.4.9), encoded by WP_016522195.1 or WP_016523029.1 or WP_016523968.1.
- ATP + H2O => ADP + H+ + Phosphate in the cytosol. ATP maintenance requirement (EC 3.6.1.15, 3.6.1.3, 3.6.1.5), spontaneous (no gene).

Nitrite metabolism
- Nitrate + Reduced thioredoxin => H2O + Nitrite + Oxidized thioredoxin in the cytosol. NTRARz, encoded by WP_016523599.1.

Propanoate metabolism
- ATP + Bicarbonate + Propanoyl-CoA => ADP + H+ + (S)-Methylmalonyl-CoA + Phosphate in the cytosol. Propionyl-CoA carboxylase (EC 6.4.1.3), encoded by WP_016523374.1.

Respiration
- ATP + Diphosphate => ADP + Inorganic triphosphate in the cytosol. Polyphosphate kinase, encoded by WP_051125810.1.

Pentose and glucuronate interconversions
- H+ [extracellular space] + Ribitol [extracellular space] => H+ [cytosol] + Ribitol [cytosol]. Ribitol transport in via proton symporter, no gene assigned.
- NAD+ + Ribitol <=> H+ + NADH + D-Ribulose in the cytosol. Ribitol dehydrogenase (EC 1.1.1.56), no gene assigned.

Secondary transporters
- H+ [extracellular space] + D-Sorbitol [extracellular space] => H+ [cytosol] + D-Sorbitol [cytosol]. D sorbitol transport in via proton symport, encoded by WP_016523788.1.

Sulfur metabolism
- 3 Menaquinol 8 [cytosol] + 2 H+ [periplasm] + Sulfite [periplasm] => 3 Menaquinone 8 [cytosol] + 3 H2O [periplasm] + Hydrogen sulfide [periplasm]. Sulfite reductase (menaquinol) periplasmic, no gene assigned.

Sulfur Cysteine and methionine metabolism
- 8 H+ + Sulfite + 6 Reduced ferredoxin => 3 H2O + Hydrogen sulfide + 6 Oxidized ferredoxin in the cytosol. Ferredoxin-sulfite reductase (EC 1.8.7.1), no gene assigned.

Glycine, serine, alanine, and threonine metabolism
- L-Allo-threonine => Acetaldehyde + Glycine in the cytosol. L-allo-Threonine Aldolase (EC 4.1.2.5), encoded by WP_016523875.1.
- L-Threonine => Acetaldehyde + Glycine in the cytosol. Threonine aldolase (EC 4.1.2.5), encoded by WP_016523409.1 or WP_016523875.1.

Thiamine metabolism
- H2O + Thiamin => 4-Amino-5-hydroxymethyl-2-methylpyrimidine + 4-Methyl-5-(2-hydroxyethyl)-thiazole + H+ in the cytosol. Thiaminase (EC 3.5.99.2), no gene assigned.

Aminosugar metabolism
- H2O + UDP-N-acetyl-D-glucosamine => N-Acetyl-D-mannosamine + H+ + UDP in the cytosol. UDP-N-acetyl-D-glucosamine 2-epimerase (Hydrolysis) (EC 5.1.3.7), encoded by WP_016522267.1.

Nucleotides and nucleic acids
- 2 H2O + O2 + Urate => Allantoin + CO2 + Hydrogen peroxide in the cytosol. Uricase (EC 1.7.3.3), no gene assigned.